superpathway of polymethylated quercetin/quercetagetin glucoside biosynthesis (Chrysosplenium) in an organism or community that the file does not name
Subsystem of Prokaryote_Universal (emmamglass/reconstructor), a genome-scale metabolic model of an organism or community that the file does not name. It holds 23 reactions.
The model file names no subsystems; reactions are grouped by the subsystem or pathway that their identifiers have in BiGG, VMH, KEGG or MetaCyc, so a group may be only a fragment of its pathway.

1. rxn40561_c, EC 1.14.11.-
   O2 + 2-Oxoglutarate + 3,7-Di-O-methylquercetin -> CO2 + Succinate + 3',4',5,6-Tetrahydroxy-3,7-dimethoxyflavone  (cytosol)

2. S-Adenosyl-L-Methionine:3',4',5,6-Tetrahydroxy-3,7-Dimethoxyflavone 6-O-Methyltransferase, EC 2.1.1.84
   S-Adenosyl-L-methionine + 3',4',5,6-Tetrahydroxy-3,7-dimethoxyflavone <-> S-Adenosyl-homocysteine + H+ + 3',4',5-Trihydroxy-3,6,7-trimethoxyflavone  (cytosol)

3. 3,7-dimethylquercetagetin 3'-methyltransferase
   S-Adenosyl-L-methionine + 3',4',5,6-Tetrahydroxy-3,7-dimethoxyflavone <-> S-Adenosyl-homocysteine + H+ + Chrysosplenol C  (cytosol)

4. 3,7,3'-trimethylquercetagetin 6-methyltransferase
   S-Adenosyl-L-methionine + Chrysosplenol C <-> S-Adenosyl-homocysteine + H+ + Chrysosplenetin  (cytosol)

5. 2'-hydroxy 3,7,4'-methylquercetin 3'-methyltransferase
   S-Adenosyl-L-methionine + 2'-hydroxy 3,7,4'-trimethylquercetin <-> S-Adenosyl-homocysteine + H+ + 2'-hydroxy 3,7,3',4'-tetramethylquercetin  (cytosol)

6. 3,6,7,4'-tetramethylquercetin 3'-methyltransferase
   S-Adenosyl-L-methionine + 3,6,7,4'-tetramethylquercetagetin <-> S-Adenosyl-homocysteine + H+ + 3,6,7,3',4'-pentamethylquercetagetin  (cytosol)

7. 2'-hydroxy 3,6,7,4'-methylquercetagetin 3'-O-glucoside 2'-methyltransferase
   S-Adenosyl-L-methionine + 2'-hydroxy 3,6,7,4'-tetramethylquercetagetin 3'-O-beta-D-glucoside <-> S-Adenosyl-homocysteine + H+ + 3,6,7,2',4'-pentamethylquercetagetin 3'-O-beta-D-glucoside  (cytosol)

8. 2'-hydroxy 3,6,7,4'-tetramethylquercetagetin 2'-O-methyltransferases
   S-Adenosyl-L-methionine + 2'-hydroxy 3,6,7,4'-tetramethylquercetagetin <-> S-Adenosyl-homocysteine + H+ + 3,6,7,2',4'-pentamethylquercetagetin  (cytosol)

9. 6-hydroxy 3,7,4'-methylquercetagetin 6-methyltransferase
   S-Adenosyl-L-methionine + Oxyayanin B <-> S-Adenosyl-homocysteine + H+ + 3,6,7,4'-tetramethylquercetagetin  (cytosol)

10. 3,5,7-trimethylquercetagetin 4'-methyltransferase
   S-Adenosyl-L-methionine + 3',4',5-Trihydroxy-3,6,7-trimethoxyflavone <-> S-Adenosyl-homocysteine + H+ + 3,6,7,4'-tetramethylquercetagetin  (cytosol)

11. 3,7,4'-methylquercetin 2'-O-glucoside 3'-O-methyltransferase
   S-Adenosyl-L-methionine + 3,7,4'-trimethylquercetin 2'-O-beta-D-glucoside <-> S-Adenosyl-homocysteine + H+ + 3,7,3',4'-tetramethylquercetin 2'-O-beta-D-glucoside  (cytosol)

12. 3,7-dimethylquercetagetin 4'-methyltransferase
   S-Adenosyl-L-methionine + 3',4',5,6-Tetrahydroxy-3,7-dimethoxyflavone <-> S-Adenosyl-homocysteine + H+ + Oxyayanin B  (cytosol)

13. 3,7,4,-methylquercetin 3'-O-methyltransferase
   S-Adenosyl-L-methionine + 3,7,4'-Tri-O-methylquercetin <-> S-Adenosyl-homocysteine + H+ + 3,3',4',7-O-tetramethylquercetin(1-)  (cytosol)

14. 2'-hydroxy 3,6,7,4'-methylquercetagetin 3'-methyltransferase
   S-Adenosyl-L-methionine + 2'-hydroxy 3,6,7,4'-tetramethylquercetagetin <-> S-Adenosyl-homocysteine + H+ + 2'-hydroxy 3,6,7,3',4'-pentamethylquercetagetin  (cytosol)

15. rxn43826_c
   UDP-glucose + Oxyayanin B -> UDP + 3,7,4'-trimethylquercetagetin 3'-O-beta-D-glucoside  (cytosol)

16. 3,6,7,4'-methylquercetagetin 2'-monooxygenase
   NADPH + O2 + H+ + 3,6,7,4'-tetramethylquercetagetin -> H2O + NADP + 2'-hydroxy 3,6,7,4'-tetramethylquercetagetin  (cytosol)

17. 2'-hydroxy 3,6,7,4'-methylquercetagetin 3'-O-glucosyltransferase
   UDP-glucose + 2'-hydroxy 3,6,7,4'-tetramethylquercetagetin -> UDP + 2'-hydroxy 3,6,7,4'-tetramethylquercetagetin 3'-O-beta-D-glucoside  (cytosol)

18. rxn48440_c
   UDP-glucose + 3,6,7,4'-tetramethylquercetagetin -> UDP + 3,6,7,4'-tetramethylquercetagetin 3'-O-beta-D-glucoside  (cytosol)

19. rxn42985_c
   UDP-glucose + 3,6,7,2',4'-pentamethylquercetagetin -> UDP + 3,6,7,2',4'-pentamethylquercetagetin 3'-O-beta-D-glucoside  (cytosol)

20. rxn46180_c
   UDP-glucose + 2'-hydroxy 3,7,3',4'-tetramethylquercetin -> UDP + 3,7,3',4'-tetramethylquercetin 2'-O-beta-D-glucoside  (cytosol)

21. rxn41587_c
   O2 + 2-Oxoglutarate + 3,7,4'-Tri-O-methylquercetin -> CO2 + Succinate + Oxyayanin B  (cytosol)

22. 3,7,4'-trimethylquercetin 2'-monooxygenase
   NADPH + O2 + H+ + 3,7,4'-Tri-O-methylquercetin -> H2O + NADP + 2'-hydroxy 3,7,4'-trimethylquercetin  (cytosol)

23. 2'-hydroxy 3,7,4'-methylquercetin 2'-O-glucosyltransferase
   UDP-glucose + 2'-hydroxy 3,7,4'-trimethylquercetin -> UDP + 3,7,4'-trimethylquercetin 2'-O-beta-D-glucoside  (cytosol)